A KEGG organism pathway
Organism: Trichoderma reesei QM6a (Eukaryotes > Fungi > Ascomycetes > Sordariomycetes)
Derived from the reference map by orthology, which does not show that the pathway is active here.

## Reactions
* 1-Methylxanthine => 1-Methyluric acid. 1-Methylxanthine + H2O + Oxygen <=> 1-Methyluric acid + Hydrogen peroxide (R07942, EC 1.17.3.2). Catalysed by xanthine dehydrogenase/oxidase: TRIREDRAFT_78797.
* 1,3,7-Trimethyluric acid => 3,6,8-Trimethylallantoin. 1,3,7-Trimethyluric acid + Oxygen + 2 H2O <=> 3,6,8-Trimethylallantoin + CO2 + Hydrogen peroxide (R07981, EC 1.7.3.3). Catalysed by urate oxidase: TRIREDRAFT_76381.
* 1,7-Dimethylxanthine => 1,7-Dimethyluric acid. 1,7-Dimethylxanthine + Oxygen + H2O <=> 1,7-Dimethyluric acid + Hydrogen peroxide (R07977, EC 1.17.3.2). Catalysed by xanthine dehydrogenase/oxidase: TRIREDRAFT_78797.
* Theobromine => 3,7-Dimethyluric acid. Theobromine + H2O + Oxygen <=> 3,7-Dimethyluric acid + Hydrogen peroxide (R07978, EC 1.17.3.2). Catalysed by xanthine dehydrogenase/oxidase: TRIREDRAFT_78797.
* 7-Methylxanthine => 7-Methyluric acid. 7-Methylxanthine + Oxygen + H2O <=> 7-Methyluric acid + Hydrogen peroxide (R07979, EC 1.17.3.2). Catalysed by xanthine dehydrogenase/oxidase: TRIREDRAFT_78797.

Name of this pathway: Caffeine metabolism - Trichoderma reesei QM6a
KEGG pathway tre00232
Class: Metabolism > Biosynthesis of other secondary metabolites
